Beta-alanine metabolism in Shigella flexneri 2747 71
Subsystem of AGORA2 Shigella flexneri 2747 71, a genome-scale metabolic model of Shigella flexneri 2747 71, version 2.01. It holds 4 reactions and 3 genes.

1. Aminobutyraldehyde Dehydrogenase (ABUTD), EC 1.2.1.-, 1.2.1.19, 1.2.1.3
   4-Aminobutanal + H2O + NAD+ → 4-Aminobutanoate + 2 H+ + NADH  (cytosol)
   Genes: SF274771_1789 or SF274771_1925

2. 4-Aminobutyraldehyde:nad[c]+ oxidoreductase (ABUTR), EC 1.2.1.3
   4-Aminobutanal + H2O + NADP+ ⇌ 4-Aminobutanoate + 2 H+ + NADPH  (cytosol)
   Genes: SF274771_1789

3. Aspartate 1-Decarboxylase (ASP1DC), EC 4.1.1.11, 4.1.1.15
   L-aspartate + H+ → beta-alanine + CO2  (cytosol)
   Genes: 766157.3.126.peg

4. Beta-Aminopropion Aldehyde:NAD+ Oxidoreductase (BAMPPALDOX)
   beta-Aminopropion aldehyde + H2O + NAD+ → beta-alanine + 2 H+ + NADH  (cytosol)
   Genes: SF274771_1789

Genes: SF274771_1789, SF274771_1925, 766157.3.126.peg